Cardiolipin Biosynthesis CL(13:0/14:0/i-21:0/i-24:0) (SMP0225859)

Organism: Homo sapiens
Category: Metabolite Pathway / Metabolic

Description:
Cardiolipin (CL) is an important component of the inner mitochondrial membrane where it constitutes about 20% of the total lipid composition. It is essential for the optimal function of numerous enzymes that are involved in mitochondrial energy metabolism (Wikipedia). Cardiolipin biosynthesis occurs mainly in the mitochondria, but there also exists an alternative synthesis route for CDP-diacylglycerol that takes place in the endoplasmic reticulum. This second route may supplement this pathway. All membrane-localized enzymes are coloured dark green in the image. First, dihydroxyacetone phosphate (or glycerone phosphate) from glycolysis is used by the cytosolic enzyme glycerol-3-phosphate dehydrogenase [NAD(+)] to synthesize sn-glycerol 3-phosphate. Second, the mitochondrial outer membrane enzyme glycerol-3-phosphate acyltransferase esterifies an acyl-group to the sn-1 position of sn-glycerol 3-phosphate to form 1-acyl-sn-glycerol 3-phosphate (lysophosphatidic acid or LPA). Third, the enzyme 1-acyl-sn-glycerol-3-phosphate acyltransferase converts LPA into phosphatidic acid (PA or 1,2-diacyl-sn-glycerol 3-phosphate) by esterifying an acyl-group to the sn-2 position of the glycerol backbone. PA is then transferred to the inner mitochondrial membrane to continue cardiolipin synthesis. Fourth, magnesium-dependent phosphatidate cytidylyltransferase catalyzes the conversion of PA into CDP-diacylglycerol. Fifth, CDP-diacylglycerol--glycerol-3-phosphate 3-phosphatidyltransferase synthesizes phosphatidylglycerophosphate (PGP). Sixth, phosphatidylglycerophosphatase and protein-tyrosine phosphatase dephosphorylates PGP to form phosphatidylglycerol (PG). Last, cardiolipin synthase catalyzes the synthesis of cardiolipin by transferring a phosphatidyl group from a second CDP-diacylglycerol to PG. It requires a divalent metal cation cofactor.

Reactions among these elements:
1. Dihydroxyacetone phosphate + NADH => Glycerol 3-phosphate + NAD; catalysed by Glycerol-3-phosphate dehydrogenase [NAD(+)], cytoplasmic (GPD1)

Proteins:
Glycerol-3-phosphate dehydrogenase [NAD(+)], cytoplasmic (GPD1, P21695); 1-Acyl-sn-glycerol-3-phosphate acyltransferase epsilon (AGPAT5, Q9NUQ2); Phosphatidate cytidylyltransferase 2 (CDS2, O95674); CDP-diacylglycerol--glycerol-3-phosphate 3-phosphatidyltransferase, mitochondrial (PGS1, Q32NB8); Phosphatidylglycerophosphatase and protein-tyrosine phosphatase 1 (PTPMT1, Q8WUK0); Cardiolipin synthase (CRLS1, Q9UJA2); Glycerol-3-phosphate acyltransferase

Genes in the diagram:
GPAM

Metabolites:
CDP-DG(i-21:0/i-24:0); Coenzyme A; Cytidine monophosphate; Cytidine triphosphate; Dihydroxyacetone phosphate; Glycerol 3-phosphate; Hydrogen Ion; NAD; NADH; PG(16:0/16:0); Phosphate; Pyrophosphate; Tetradecanoyl-CoA ; Tridecanoyl-CoA; Water

References:
PMID 16678169, PMID 21173190, PMID 22409430, PMID 18238778, PMID 16460752, PMID 24549054, PMID 7772607, PMID 14702039, PMID 17974005